One subsystem of AGORA2 Salmonella enterica subsp enterica serovar Paratyphi A str AKU 12601, a genome-scale metabolic model of Salmonella enterica subsp enterica serovar Paratyphi A str AKU 12601, version 2.01: 12 reactions and 11 genes.

- 3-methyl-2-oxobutanoate + H2O + 5,10-Methylenetetrahydrofolate -> 2-Dehydropantoate + 5,6,7,8-Tetrahydrofolate in the cytosol. 3-methyl-2-oxobutanoate hydroxymethyltransferase (EC 2.1.2.11), encoded by 554290.9.202.peg.
- 2-Dehydropantoate + H+ + NADPH -> NADP+ + (R)-Pantoate in the cytosol. 2-dehydropantoate 2-reductase (EC 1.1.1.169), encoded by 554290.9.2439.peg or 554290.9.305.peg.
- beta-alanine + ATP + (R)-Pantoate -> AMP + H+ + (R)-Pantothenate + Diphosphate in the cytosol. pantothenate synthase (EC 6.3.2.1), encoded by 554290.9.201.peg.
- ATP + (R)-Pantothenate -> D-4-Phosphopantothenate + ADP + H+ in the cytosol. Pantothenate Kinase (EC 2.7.1.33), encoded by 554290.9.4228_7.peg.
- D-4-Phosphopantothenate + ATP + L-cysteine -> N-((R)-4-Phosphopantothenoyl)-L-cysteine + AMP + H+ + Diphosphate in the cytosol. Phosphopantothenate-Cysteine Ligase (EC 6.3.2.-, 6.3.2.5), encoded by SSPA_RS18130.
- N-((R)-4-Phosphopantothenoyl)-L-cysteine + H+ -> CO2 + Pantetheine 4-phosphate in the cytosol. Phosphopantothenoylcysteine Decarboxylase (EC 4.1.1.36), encoded by 554290.9.3817.peg.
- ATP + H+ + Pantetheine 4-phosphate -> Dephospho-CoA + Diphosphate in the cytosol. Phosphopantetheine Adenylyltransferase (Ec 2.7.7.3), encoded by 554290.9.3812_15.peg.
- ATP + Dephospho-CoA -> ADP + CoA + H+ in the cytosol. Dephospho Coenzyme A Kinase (EC 2.7.1.24), encoded by 554290.9.155_12.peg.
- ATP + pantetheine <-> ADP + H+ + Pantetheine 4-phosphate in the cytosol. ATP:Pantothenate 4-Phosphotransferase (EC 2.7.1.33), encoded by 554290.9.4228_7.peg.
- D-4-Phosphopantothenate + CTP + L-cysteine -> N-((R)-4-Phosphopantothenoyl)-L-cysteine + CMP + H+ + Diphosphate in the cytosol. (R)-4-Phosphopantothenate:L-Cysteine Ligase Ec:6.3.2.5, encoded by 554290.9.3817.peg.
- apoprotein + CoA -> acyl carrier protein + H+ + adenosine 3,5-bismonophosphate(4-) in the cytosol. acyl-carrier protein synthase (EC 2.7.8.7), encoded by SSPA_RS01435.
- acyl carrier protein + H2O -> apoprotein + H+ + Pantetheine 4-phosphate in the cytosol. [acyl-carrier-protein] phosphodiesterase (EC 3.1.4.14), encoded by SSPA_RS11640.

Subsystem: CoA synthesis